Ubiquinone and other terpenoid-quinone biosynthesis in Streptococcus agalactiae GD201008 001
Subsystem of AGORA2 Streptococcus agalactiae GD201008 001, a genome-scale metabolic model of Streptococcus agalactiae GD201008 001, version 2.01. It holds 20 reactions and 4 genes.

reaction | equation | compartment | EC | gene rule | PMID
CHRPL: Chorismate pyruvate lyase | chorismate → 4-hydroxybenzoate + Pyruvate | cytosol | 4.1.3.40 | - | -
HBZOPT: Hydroxybenzoate octaprenyltransferase | 4-hydroxybenzoate + all-trans-Octaprenyl diphosphate → 3-Octaprenyl-4-hydroxybenzoate + Diphosphate | cytosol | 2.5.1.39 | - | -
OPHBDC: Octaprenyl-hydroxybenzoate decarboxylase | 3-Octaprenyl-4-hydroxybenzoate + H+ → 2-Octaprenylphenol + CO2 | cytosol | 4.1.1.- | - | -
OPHHX3: 2-Octaprenylphenol hydroxylase (anaerobic) | 2-Octaprenylphenol + 2 ATP + 3 H2O + NAD+ → 2-Octaprenyl-6-hydroxyphenol + 2 ADP + 3 H+ + NADH + 2 phosphate | cytosol | - | - | -
OHPHM: 2-octaprenyl-6-hydroxyphenol methylase | 2-Octaprenyl-6-hydroxyphenol + S-Adenosyl-L-methionine → 2-Octaprenyl-6-methoxyphenol + S-Adenosyl-L-homocysteine + H+ | cytosol | 2.1.1.222, 2.1.1.64 | - | -
OMPHHX3: 2-octaprenyl-6-methoxyphenol hydroxylase (anaerobic) | 2-Octaprenyl-6-methoxyphenol + 2 ATP + 3 H2O + NAD+ → 2-Octaprenyl-6-methoxy-1,4-benzoquinol + 2 ADP + 3 H+ + NADH + 2 phosphate | cytosol | 1.14.13.- | - | -
OMBZLM: 2-Octaprenyl-6-methoxy-benzoquinol methylase | 2-Octaprenyl-6-methoxy-1,4-benzoquinol + S-Adenosyl-L-methionine → 2-Octaprenyl-3-methyl-6-methoxy- 1,4-benzoquinol + S-Adenosyl-L-homocysteine + H+ | cytosol | 2.1.1.201 | - | -
OMMBLHX3: 2-Octaprenyl-3-methyl-6-methoxy-1,4-benzoquinol hydroxylase (anaerobic) | 2-Octaprenyl-3-methyl-6-methoxy- 1,4-benzoquinol + 2 ATP + 3 H2O + NAD+ → 2-Octaprenyl-3-methyl-5-hydroxy-6-methoxy-1,4-benzoquinol + 2 ADP + 3 H+ + NADH + 2 phosphate | cytosol | 1.14.13.- | - | -
DMQMT: 3-Dimethylubiquinonol 3-methyltransferase | 2-Octaprenyl-3-methyl-5-hydroxy-6-methoxy-1,4-benzoquinol + S-Adenosyl-L-methionine → S-Adenosyl-L-homocysteine + H+ + Ubiquinol-8 | cytosol | 2.1.1.64 | - | -
AMMQT7rev: S-adenosylmethione:2-demthylmenaquinone methyltransferase (menaquinone 7), reversed | S-Adenosyl-L-homocysteine + H+ + Menaquinone 7 → 2-Demethylmenaquinone 7 + S-Adenosyl-L-methionine | cytosol | 2.1.1.163 | - | -
DHNAOT7: 1,4-dihydroxy-2-naphthoate polyprenyltransferase | 2-Demethylmenaquinone 7 + CO2 + NADH + Diphosphate → 1,4-Dihydroxy-2-naphthoate + all-trans-Heptaprenyl diphosphate + NAD+ | cytosol | 2.5.1.74 | - | -
DHNAOPT: 1,4-dihydroxy-2-naphthoate octaprenyltransferase (EC 2.5.1.74) | 1,4-Dihydroxy-2-naphthoate + Phytyl diphosphate ⇌ CO2 + Demethylphylloquinone + H+ + Diphosphate | cytosol | 2.5.1.74 | QOR44_RS08485 | -
DHNAOT: 1,4-dihydroxy-2-naphthoate octaprenyltransferase | 1,4-Dihydroxy-2-naphthoate + all-trans-Octaprenyl diphosphate → 2-Demethylmenaquinone 8 + CO2 + H+ + Diphosphate | cytosol | - | 1203670.3.1640.peg | -
AMMQT8r: S-adenosylmethione:2-demthylmenaquinone methyltransferase (menaquinone 8) | 2-Demethylmenaquinone 8 + S-Adenosyl-L-methionine ⇌ S-Adenosyl-L-homocysteine + H+ + Menaquinone 8 | cytosol | - | 1203670.3.442.peg or 1203670.3.444.peg | -
DHNAOT4: 1,4-dihydroxy-2-naphthoate octaprenyltransferase | 1,4-Dihydroxy-2-naphthoate + H+ + all-trans-Octaprenyl diphosphate → 2-Demethylmenaquinol 8 + CO2 + Diphosphate | cytosol | 2.5.1.74 | QOR44_RS08485 | -
2S6HCC: 2 succinyl 6 hydroxy 2 4 cyclohexadiene 1 carboxylate synthase | 2-Oxoglutarate + H+ + Isochorismate ⇌ 2-Succinyl-6-hydroxy-2,4-cyclohexadiene-1-carboxylate + CO2 + Pyruvate | cytosol | 4.2.99.20, 2.2.1.9 | - | -
SUCBZS: O-succinylbenzoate-CoA synthase | 2-Succinyl-6-hydroxy-2,4-cyclohexadiene-1-carboxylate → H2O + o-Succinylbenzoate | cytosol | 4.2.1.- | - | -
SUCBZL: o-succinylbenzoate-CoA ligase | ATP + CoA + o-Succinylbenzoate → AMP + Diphosphate + O-Succinylbenzoyl-CoA | cytosol | 6.2.1.26 | - | -
NPHS: naphthoate synthase | O-Succinylbenzoyl-CoA → CoA + 1,4-Dihydroxy-2-naphthoate | cytosol | 4.1.3.36 | - | -
ICHORS: isochorismate synthase | chorismate ⇌ Isochorismate | cytosol | 5.4.99.6 | - | -